One subsystem of 33033.16 (emmamglass/ProbioticsAndWomensHealth), a genome-scale metabolic model of Parvimonas micra: 59 reactions and 40 genes.
The model file names no subsystems; reactions are grouped by the subsystem or pathway that their identifiers have in BiGG, VMH, KEGG or MetaCyc, so a group may be only a fragment of its pathway.
The model names genes by KEGG entries, such as pmic:NW74_07515. These are probably homologs, not this organism's own genes.

reaction | equation | compartment | EC | gene rule | PMID
OPRT | Orotidylic acid + PPi + H+ <=> PRPP + Orotate | cytosol | 2.4.2.10 | pmic:NW74_07515 | -
UMP diphosphorylase | Uracil + PRPP => PPi + H+ + UMP | cytosol | 2.4.2.9 | pmic:NW74_05090 | -
ITP:uridine 5'-phosphotransferase | ITP + Uridine <=> IDP + UMP + H+ | cytosol | 2.7.1.48 | pmic:NW74_01135 | -
ITP:cytidine 5'-phosphotransferase | ITP + Cytidine <=> CMP + H+ + IDP | cytosol | 2.7.1.48 | pmic:NW74_01135 | -
dUTP:uridine 5'-phosphotransferase | dUTP + Uridine <=> dUDP + H+ + UMP | cytosol | 2.7.1.48 | pmic:NW74_01135 | -
dGTP:uridine 5'-phosphotransferase | dGTP + Uridine <=> dGDP + H+ + UMP | cytosol | 2.7.1.48 | pmic:NW74_01135 | -
GTP:uridine 5'-phosphotransferase | GTP + Uridine <=> GDP + H+ + UMP | cytosol | 2.7.1.48 | pmic:NW74_01135 | -
UTP:uridine 5'-phosphotransferase | UTP + Uridine <=> UDP + H+ + UMP | cytosol | 2.7.1.48 | pmic:NW74_01135 | -
dCTP:uridine 5'-phosphotransferase | Uridine + dCTP <=> H+ + UMP + dCDP | cytosol | 2.7.1.48 | pmic:NW74_01135 | -
dTTP:uridine 5'-phosphotransferase | Uridine + TTP <=> H+ + UMP + dTDP | cytosol | 2.7.1.48 | pmic:NW74_01135 | -
ATP:uridine 5'-phosphotransferase | ATP + Uridine <=> ADP + H+ + UMP | cytosol | 2.7.1.48 | pmic:NW74_01135 | -
dATP:uridine 5'-phosphotransferase | dATP + Uridine <=> H+ + UMP + dADP | cytosol | 2.7.1.48 | pmic:NW74_01135 | -
Ump Kinase | ATP + H+ + UMP <=> ADP + UDP | cytosol | 2.7.4.14, 2.7.4.22, 2.7.4.4 | pmic:NW74_04460 or pmic:NW74_04410 | -
Rxnqt-4150 | H2O + UMP => Phosphate + Uridine | cytosol | 3.1.3.5 | sga:GALLO_1182 | -
Cytidine Deaminase | H2O + H+ + Cytidine <=> NH3 + Uridine | cytosol | 3.5.4.5 | sagp:V193_04415 or pmic:NW74_03685 | -
Uridine:Phosphate Alpha-D-Ribosyltransferase | Phosphate + Uridine <=> Uracil + Ribose 1-phosphate | cytosol | 2.4.2.2, 2.4.2.3 | pmic:NW74_04610 | -
deoxyuridine:orthophosphate 2-deoxy-D-ribosyltransferase | Deoxyuridine + Phosphate <=> Uracil + deoxyribose-1-phosphate | cytosol | 2.4.2.1, 2.4.2.23, 2.4.2.3 | pmic:NW74_05955 or pmic:NW74_04610 | -
5-ribosyluracil 5-phosphate synthetase | Uracil + ribose-5-phosphate <=> Pseudouridine 5'-phosphate + H2O | cytosol | 3.2.-.-, 4.2.1.70 | pmic:NW74_01520 | -
ATP:pseudouridine 5'-phosphotransferase | Pseudouridine + ATP <=> ADP + H+ + Pseudouridine 5'-phosphate | cytosol | 2.7.1.83 | pmic:NW74_01515 | -
dATP:cytidine 5'-phosphotransferase | dATP + Cytidine <=> dADP + CMP + H+ | cytosol | 2.7.1.48 | pmic:NW74_01135 | -
dTTP:cytidine 5'-phosphotransferase | TTP + Cytidine <=> dTDP + CMP + H+ | cytosol | 2.7.1.48 | pmic:NW74_01135 | -
Thymidylate Kinase | ATP + H+ + dTMP <=> ADP + dTDP | cytosol | 2.7.4.12, 2.7.4.13, 2.7.4.9 | pmic:NW74_01720 | -
dCTP:cytidine 5'-phosphotransferase | dCTP + Cytidine <=> CMP + dCDP + H+ | cytosol | 2.7.1.48 | pmic:NW74_01135 | -
2'-Deoxycytidine diphosphate:oxidized-thioredoxin 2'-oxidoreductase | CDP + trdrd <=> H2O + dCDP + trdox | cytosol | 1.17.4.1 | pmic:NW74_04760 or pbq:C3V37_05905 or pmic:NW74_04765 | -
Cytidylate Kinase | ATP + H+ + dCMP <=> ADP + dCDP | cytosol | 2.7.4.14, 2.7.4.25 | pmic:NW74_04460 | -
Thioredoxin Reductase (Nadph) | trdox + NADPH + H+ <=> trdrd + NADP | cytosol | 1.6.4.5, 1.8.1.9 | tum:CBW65_19860 or pmic:NW74_03520 or gha:NCTC10459_00285 | -
2'-Deoxyuridine 5'-diphosphate:oxidized-thioredoxin | UDP + trdrd <=> H2O + dUDP + trdox | cytosol | 1.17.4.1 | pmic:NW74_04760 or pbq:C3V37_05905 or pmic:NW74_04765 | -
dUTP:cytidine 5'-phosphotransferase | dUTP + Cytidine <=> CMP + H+ + dUDP | cytosol | 2.7.1.48 | pmic:NW74_01135 | -
ATP:dUMP phosphotransferase | ATP + H+ + dUMP <=> ADP + dUDP | cytosol | 2.7.4.4, 2.7.4.9 | pmic:NW74_01720 | -
dGTP:cytidine 5'-phosphotransferase | dGTP + Cytidine <=> CMP + H+ + dGDP | cytosol | 2.7.1.48 | pmic:NW74_01135 | -
(S)-Dihydroorotate:Nad+ Oxidoreductase | S-Dihydroorotate + NAD <=> NADH + H+ + Orotate | cytosol | 1.3.1.14, 1.3.3.2 | lyg:C1N55_05925 or pmic:NW74_07520 or tsu:Tresu_2513 | -
Dcmp Aminohydrolase | dCMP + H2O + H+ <=> dUMP + NH3 | cytosol | 3.5.4.12 | pmic:NW74_05595 | -
5'-Nucleotidase (Dump) | H2O + dUMP => Phosphate + Deoxyuridine | cytosol | 3.1.3.5 | sga:GALLO_1182 | -
Deoxycytidine aminohydrolase | Deoxycytidine + H2O + H+ <=> NH3 + Deoxyuridine | cytosol | 3.5.4.14, 3.5.4.5 | sagp:V193_04415 or pmic:NW74_03685 | -
ATP:deoxyuridine 5'-phosphotransferase | ATP + Deoxyuridine <=> ADP + H+ + dUMP | cytosol | 2.7.1.21 | pmic:NW74_02735 | -
5,10-Methylenetetrahydrofolate:dUMP C-methyltransferase | 5-10-Methylenetetrahydrofolate + dUMP => dTMP + Dihydrofolate | cytosol | 2.1.1.45 | pmic:NW74_01475 | -
5'-nucleotidase (dTMP) | dTMP + H2O => Thymidine + Phosphate | cytosol | 3.1.3.35, 3.1.3.5 | sga:GALLO_1182 | -
ATP:thymidine 5'-phosphotransferase | Thymidine + ATP <=> dTMP + ADP + H+ | cytosol | 2.7.1.21 | pmic:NW74_02735 | -
Cytidylate Kinase | ATP + CMP + H+ <=> ADP + CDP | cytosol | 2.7.4.14, 2.7.4.25 | pmic:NW74_04460 | -
CARBPSYN-RXN | H2CO3 + H2O + 2 ATP + L-Glutamine => 2 ADP + Phosphate + L-Glutamate + 2 H+ + Carbamoylphosphate | cytosol | 6.3.5.5 | haxi:HAALTHF_04080n or tam:Theam_0936 | -
ASPCARBTRANS-RXN | Carbamoylphosphate + L-Aspartate => N-Carbamoyl-L-aspartate + Phosphate + H+ | cytosol | 2.1.3.2 | pmic:NW74_07545 or pmic:NW74_07540 | -
Dihydroorotase | H+ + N-Carbamoyl-L-aspartate <=> H2O + S-Dihydroorotate | cytosol | 3.5.2.3 | pmic:NW74_07535 | -
Beta-ureidopropionase | 3-Ureidopropanoate + H2O + 2 H+ => CO2 + NH3 + beta-Alanine | cytosol | 3.5.1.6 | rbn:RBXJA2T_00395 | -
3-Ureidoisobutyrate amidohydrolase | 3-Ureidoisobutyrate + H2O + 2 H+ => L-3-Amino-isobutyrate + CO2 + NH3 | cytosol | 3.5.1.6 | rbn:RBXJA2T_00395 | -
5-Methylcytosine aminohydrolase | 5-Methylcytosine + H2O + H+ <=> Thymine + NH3 | cytosol | 3.5.4.1 | nma:NMA1129 | -
Cytosine aminohydrolase | Cytosine + H2O + H+ => NH3 + Uracil | cytosol | 3.5.4.1 | nma:NMA1129 | -
CTP synthase | H2O + ATP + L-Glutamine + UTP => ADP + Phosphate + L-Glutamate + CTP + 2 H+ | cytosol | 6.3.4.2 | pmic:NW74_04650 or hhm:BN341_18130 | -
Utp:Ammonia Ligase (Adp-Forming) | ATP + NH3 + UTP => ADP + Phosphate + CTP + 2 H+ | cytosol | 6.3.4.2 | pmic:NW74_04650 or hhm:BN341_18130 | -
5'-Nucleotidase (Dcmp) | H2O + dCMP => Phosphate + Deoxycytidine | cytosol | 3.1.3.-, 3.1.3.5 | sga:GALLO_1182 | -
Cytidine-5'-Monophosphate Phosphohydrolase | H2O + CMP => Phosphate + Cytidine | cytosol | 3.1.3.5, 3.1.3.91 | sga:GALLO_1182 | -
UTP:cytidine 5'-phosphotransferase | UTP + Cytidine <=> UDP + CMP + H+ | cytosol | 2.7.1.48 | pmic:NW74_01135 | -
ATP:cytidine 5'-phosphotransferase | ATP + Cytidine <=> ADP + CMP + H+ | cytosol | 2.7.1.-, 2.7.1.213, 2.7.1.48 | pmic:NW74_01135 | -
GTP:cytidine 5'-phosphotransferase | GTP + Cytidine <=> GDP + CMP + H+ | cytosol | 2.7.1.-, 2.7.1.48 | pmic:NW74_01135 | -
Dutp Pyrophosphatase | H2O + dUTP => PPi + 2 H+ + dUMP | cytosol | 3.6.1.19, 3.6.1.23 | ntr:B0W44_04475 or hadh:FRZ61_49710 or pmic:NW74_06685 or pmic:NW74_03930 | -
ODCase | H+ + Orotidylic acid => CO2 + UMP | cytosol | 4.1.1.23 | pmic:NW74_07530 | -
2',3'-Cyclic UMP 3'-nucleotidohydrolase | 2',3'-Cyclic UMP + H2O <=> 3'-UMP + H+ | cytosol | 3.1.4.16 | pmic:NW74_05110 | -
3'-nucleotidase (3'-UMP) | H2O + 3'-UMP => Phosphate + Uridine | cytosol | 3.1.3.6 | pmic:NW74_05110 | -
2',3'-Cyclic CMP 3'-nucleotidohydrolase | 2',3'-Cyclic CMP + H2O <=> 3'-CMP + H+ | cytosol | 3.1.4.16 | pmic:NW74_05110 | -
3'-nucleotidase (3'-cMP) | H2O + 3'-CMP => Phosphate + Cytidine | cytosol | 3.1.3.6 | pmic:NW74_05110 | -

Genes: pmic:NW74_05955, pmic:NW74_04610, pmic:NW74_07515, lyg:C1N55_05925, pmic:NW74_07520, tsu:Tresu_2513, pmic:NW74_01135, tum:CBW65_19860, pmic:NW74_03520, gha:NCTC10459_00285, pmic:NW74_05595, pmic:NW74_07545, pmic:NW74_07540, pmic:NW74_04760, pbq:C3V37_05905, pmic:NW74_04765, pmic:NW74_04460, pmic:NW74_04410, pmic:NW74_01520, haxi:HAALTHF_04080n, tam:Theam_0936, rbn:RBXJA2T_00395, pmic:NW74_01515, nma:NMA1129, sagp:V193_04415, pmic:NW74_03685, pmic:NW74_04650, hhm:BN341_18130, sga:GALLO_1182, pmic:NW74_02735, ntr:B0W44_04475, hadh:FRZ61_49710, pmic:NW74_06685, pmic:NW74_03930, pmic:NW74_07530, pmic:NW74_07535, pmic:NW74_05090, pmic:NW74_05110, pmic:NW74_01720, pmic:NW74_01475

Subsystem: Pyrimidine metabolism